One subsystem of 1118059.3 (emmamglass/ProbioticsAndWomensHealth), a genome-scale metabolic model of Kallipyga massiliensis ph2: 3 reactions and 3 genes.
The model file names no subsystems; reactions are grouped by the subsystem or pathway that their identifiers have in BiGG, VMH, KEGG or MetaCyc, so a group may be only a fragment of its pathway.
Identifiers like vbh:CMV30_07995 are KEGG genes, often of other species, which seem to stand in for this genome's matching genes.

reaction | equation | compartment | EC | gene rule | PMID
Pyruvic Carboxylase | ATP + Pyruvate + H2CO3 => ADP + Phosphate + Oxaloacetate + H+ | cytosol | 6.4.1.1 | vbh:CMV30_07995 | -
Complex_II | Q + Succinate <=> Fumarate + QH2 | cytosol | 1.3.5.1 | scd:Spica_2431 | -
Fumarate Hydratase | L-Malate <=> H2O + Fumarate | cytosol | 4.2.1.2 | auh:AWM75_07565 | -

Subsystem: Citrate cycle (TCA cycle)